One subsystem of iCTH665 (maranasgroup/iCTH669), a genome-scale metabolic model of an organism or community that the file does not name: 17 reactions and 18 genes.
The model file names no subsystems; reactions are grouped by the subsystem or pathway that their identifiers have in BiGG, VMH, KEGG or MetaCyc, so a group may be only a fragment of its pathway.

1. CTP synthase (glutamine), EC 6.3.4.2
   ATP_c + L Glutamine c + H2O_c + UTP_c => ADP_c + CTP_c + L Glutamate c + 2 H plus c + Phosphate_c  (cytosol)
   Genes: GenBank_CTP_synthase_Clo1313_2597

2. IMP dehydrogenase, EC 1.1.1.205
   H2O_c + inosine monophosphate (IMP) + NAD_c <=> H plus c + NADH_c + xanthosin 5-phosphate (XMP)  (cytosol)
   Genes: GenBank_IMP_dehydrogenase_Clo1313_1542

3. Adenylosuccinate lyase, EC 4.3.2.2
   SAICAR_c <=> AICAR_c + Fumarate_c + H plus c  (cytosol)
   Genes: GenBank_adenylosuccinate_lyase_Clo1313_1481

4. Phosphoribosylaminoimidazolecarboxamide formyltransferase, EC 2.1.2.3
   10 Formyltetrahydrofolate c + AICAR_c <=> FAICAR_c + Tetrahydrofolate_c  (cytosol)
   Genes: GenBank_phosphoribosylaminoimidazolecarboxamide_formyltransferase/IMP_cyclohydrolase_Clo1313_1012

5. IMP cyclohydrolase, EC 2.1.2.3, 3.5.4.10
   H2O_c + inosine monophosphate (IMP) <=> FAICAR_c  (cytosol)
   Genes: GenBank_phosphoribosylaminoimidazolecarboxamide_formyltransferase/IMP_cyclohydrolase_Clo1313_1012

6. Adenylsuccinate lyase, EC 4.3.2.2
   Adenylosuccinate_c <=> AMP_c + Fumarate_c  (cytosol)
   Genes: GenBank_adenylosuccinate_lyase_Clo1313_1481

7. Phosphoribosylaminoimidazole carboxylase (mutase rxn), EC 5.4.99.18
   5 phosphoribosyl 5 carboxyaminoimidazole c + H plus c => 5 Phosphoribosyl 4 carboxy 5 aminoimidazole c  (cytosol)
   Genes: GenBank_phosphoribosylaminoimidazole_carboxylase,_catalytic_subunit_Clo1313_1008

8. Phosphoribosylaminoimidazolesuccinocarboxamide synthase, EC 6.3.2.6
   5 Phosphoribosyl 4 carboxy 5 aminoimidazole c + L Aspartate c + ATP_c => SAICAR_c + ADP_c + H plus c + Phosphate_c  (cytosol)
   Genes: GenBank_phosphoribosylaminoimidazole__succinocarboxamide_synthase_Clo1313_0426 or GenBank_imidazole_glycerol_phosphate_synthase,_glutamine_amidotransferase_subunit_Clo1313_0427 or GenBank_imidazoleglycerol_phosphate_synthase,_cyclase_subunit_Clo1313_0429

9. Orotidine-5'-phosphate decarboxylase, EC 4.1.1.23
   H plus c + Orotidylic acid c => CO2_c + UMP_c  (cytosol)
   Genes: GenBank_orotidine_5'__phosphate_decarboxylase_Clo1313_1266

10. Orotate phosphoribosyltransferase, EC 2.4.2.10
   H plus c + Orotidylic acid c + PPi_c <=> Orotate_c + 5-Phospho-alpha-D-ribose 1-diphosphate  (cytosol)

11. Glutamine phosphoribosyldiphosphate amidotransferase, EC 2.4.2.14
   L Glutamine c + H2O_c + 5-Phospho-alpha-D-ribose 1-diphosphate => L Glutamate c + H plus c + PPi_c + 5 Phosphoribosylamine c  (cytosol)
   Genes: GenBank_amidophosphoribosyltransferase_Clo1313_1009

12. GMP synthase, EC 6.3.4.1, 6.3.5.2
   ATP_c + NH3_c + xanthosin 5-phosphate (XMP) => AMP_c + GMP_c + 2 H plus c + PPi_c  (cytosol)
   Genes: GenBank_GMP_synthase,_large_subunit_Clo1313_1846

13. GMP synthase, EC 6.3.5.2
   ATP_c + L Glutamine c + H2O_c + xanthosin 5-phosphate (XMP) => AMP_c + L Glutamate c + GMP_c + 2 H plus c + PPi_c  (cytosol)
   Genes: GenBank_GMP_synthase,_large_subunit_Clo1313_1846

14. Aspartate carbamoyltransferase, EC 2.1.3.2
   L Aspartate c + Carbamoylphosphate_c => N Carbamoyl L aspartate c + H plus c + Phosphate_c  (cytosol)
   Genes: GenBank_aspartate_carbamoyltransferase_Clo1313_1264

15. Phosphoribosylglycinamide formyltransferase, EC 2.1.2.2
   10 Formyltetrahydrofolate c + GAR_c => N Formyl GAR c + H plus c + Tetrahydrofolate_c  (cytosol)
   Genes: GenBank_phosphoribosylglycinamide_formyltransferase_Clo1313_1011

16. Phosphoribosylformylglycinamidine synthase, EC 6.3.5.3
   ATP_c + N Formyl GAR c + L Glutamine c + H2O_c => ADP_c + 5 Phosphoribosylformylglycinamidine c + L Glutamate c + H plus c + Phosphate_c  (cytosol)
   Genes: GenBank_phosphoribosylformylglycinamidine_synthase_Clo1313_1683 or GenBank_hypothetical_protein_Clo1313_2654 or GenBank_hypothetical_protein_Clo1313_0605

17. Phosphoribosylaminoimidazole synthase, EC 6.3.3.1
   ATP_c + 5 Phosphoribosylformylglycinamidine c => ADP_c + AIR_c + H plus c + Phosphate_c  (cytosol)
   Genes: GenBank_phosphoribosylformylglycinamidine_cyclo__ligase_Clo1313_1010 or GenBank_AIR_synthase_related_protein_domain_protein_Clo1313_1154

Genes: GenBank_CTP_synthase_Clo1313_2597, GenBank_amidophosphoribosyltransferase_Clo1313_1009, GenBank_adenylosuccinate_lyase_Clo1313_1481, GenBank_phosphoribosylaminoimidazolecarboxamide_formyltransferase/IMP_cyclohydrolase_Clo1313_1012, GenBank_IMP_dehydrogenase_Clo1313_1542, GenBank_GMP_synthase,_large_subunit_Clo1313_1846, GenBank_aspartate_carbamoyltransferase_Clo1313_1264, GenBank_phosphoribosylformylglycinamidine_cyclo__ligase_Clo1313_1010, GenBank_AIR_synthase_related_protein_domain_protein_Clo1313_1154, GenBank_phosphoribosylglycinamide_formyltransferase_Clo1313_1011, GenBank_phosphoribosylformylglycinamidine_synthase_Clo1313_1683, GenBank_hypothetical_protein_Clo1313_2654, GenBank_hypothetical_protein_Clo1313_0605, GenBank_phosphoribosylaminoimidazole__succinocarboxamide_synthase_Clo1313_0426, GenBank_imidazole_glycerol_phosphate_synthase,_glutamine_amidotransferase_subunit_Clo1313_0427, GenBank_imidazoleglycerol_phosphate_synthase,_cyclase_subunit_Clo1313_0429, GenBank_phosphoribosylaminoimidazole_carboxylase,_catalytic_subunit_Clo1313_1008, GenBank_orotidine_5'__phosphate_decarboxylase_Clo1313_1266

Subsystem: Purine and Pyrimidine Biosynthesis